Aliivibrio_sp_A26_bc70_testmultiplegenomes (TheMEMOLab/SalmonMicrobialGenomeAtlas_SMGA): Streptomycin biosynthesis
Organism: an organism or community that the file does not name
5 reactions and 1 gene.
The model file names no subsystems; reactions are grouped by the subsystem or pathway that their identifiers have in BiGG, VMH, KEGG or MetaCyc, so a group may be only a fragment of its pathway.

reaction | equation | compartment | EC | gene rule | PMID
1D myo Inositol 3 phosphate phosphohydrolase | H2O + 1D-myo-Inositol 3-phosphate => Phosphate + Myo-Inositol | cytosol | 3.1.3.25 | Aliivibrio_sp._A26_bc70__testmultiplegenomes.RAST.CDS.2271 | -
dTTP alpha D glucose 1 phosphate thymidylyltransferase | D-Glucose 1-phosphate + DTTP => Diphosphate + DTDPglucose | cytosol | 2.7.7.24 | unknown gene | -
dTDPglucose 4 6 hydro lyase | DTDPglucose => H2O + DTDP-4-dehydro-6-deoxy-D-glucose | cytosol | 4.2.1.46 | unknown gene | -
dTDP 4 dehydro 6 deoxy D glucose 3 5 epimerase | DTDP-4-dehydro-6-deoxy-D-glucose => DTDP-4-dehydro-6-deoxy-L-mannose | cytosol | 5.1.3.13 | unknown gene | -
dTDP 6 deoxy L mannose NADP plus 4 oxidoreductase | H+ + NADPH + DTDP-4-dehydro-6-deoxy-L-mannose => NADP+ + DTDP-L-rhamnose | cytosol | 1.1.1.133 | unknown gene | -